Cardiolipin Biosynthesis CL(10:0/10:0/16:0/18:0) (SMP0175458)

Organism: Homo sapiens
Category: Metabolic

Summary
Cardiolipin (CL) is an important component of the inner mitochondrial membrane where it constitutes about 20% of the total lipid composition. It is essential for the optimal function of numerous enzymes that are involved in mitochondrial energy metabolism (Wikipedia). Cardiolipin biosynthesis occurs mainly in the mitochondria, but there also exists an alternative synthesis route for CDP-diacylglycerol that takes place in the endoplasmic reticulum. This second route may supplement this pathway. All membrane-localized enzymes are coloured dark green in the image. First, dihydroxyacetone phosphate (or glycerone phosphate) from glycolysis is used by the cytosolic enzyme glycerol-3-phosphate dehydrogenase [NAD(+)] to synthesize sn-glycerol 3-phosphate. Second, the mitochondrial outer membrane enzyme glycerol-3-phosphate acyltransferase esterifies an acyl-group to the sn-1 position of sn-glycerol 3-phosphate to form 1-acyl-sn-glycerol 3-phosphate (lysophosphatidic acid or LPA). Third, the enzyme 1-acyl-sn-glycerol-3-phosphate acyltransferase converts LPA into phosphatidic acid (PA or 1,2-diacyl-sn-glycerol 3-phosphate) by esterifying an acyl-group to the sn-2 position of the glycerol backbone. PA is then transferred to the inner mitochondrial membrane to continue cardiolipin synthesis. Fourth, magnesium-dependent phosphatidate cytidylyltransferase catalyzes the conversion of PA into CDP-diacylglycerol. Fifth, CDP-diacylglycerol--glycerol-3-phosphate 3-phosphatidyltransferase synthesizes phosphatidylglycerophosphate (PGP). Sixth, phosphatidylglycerophosphatase and protein-tyrosine phosphatase dephosphorylates PGP to form phosphatidylglycerol (PG). Last, cardiolipin synthase catalyzes the synthesis of cardiolipin by transferring a phosphatidyl group from a second CDP-diacylglycerol to PG. It requires a divalent metal cation cofactor.

Reactions among these elements
1. Dihydroxyacetone phosphate + NADH => Glycerol 3-phosphate + NAD; catalyst: Glycerol-3-phosphate dehydrogenase [NAD(+)], cytoplasmic (GPD1)
2. Decanoyl-CoA + Glycerol 3-phosphate => Coenzyme A + LysoPA(10:0/0:0); catalyst: Glycerol-3-phosphate acyltransferase (GPAM), glycerol-3-phosphate acyltransferase
3. LysoPA(10:0/0:0) + Decanoyl-CoA => Coenzyme A + PA(10:0/10:0); catalyst: 1-Acyl-sn-glycerol-3-phosphate acyltransferase epsilon

Proteins
Glycerol-3-phosphate dehydrogenase [NAD(+)], cytoplasmic (GPD1, P21695); 1-Acyl-sn-glycerol-3-phosphate acyltransferase epsilon (AGPAT5, Q9NUQ2); Phosphatidate cytidylyltransferase 2 (CDS2, O95674); CDP-diacylglycerol--glycerol-3-phosphate 3-phosphatidyltransferase, mitochondrial (PGS1, Q32NB8); Phosphatidylglycerophosphatase and protein-tyrosine phosphatase 1 (PTPMT1, Q8WUK0); Cardiolipin synthase (CRLS1, Q9UJA2); Glycerol-3-phosphate acyltransferase

Genes in the diagram
GPAM

Metabolites
CDP-DG(10:0/10:0); CDP-DG(16:0/18:0); Coenzyme A; Cytidine monophosphate; Cytidine triphosphate; Decanoyl-CoA; Dihydroxyacetone phosphate; Glycerol 3-phosphate; Hydrogen Ion; LysoPA(10:0/0:0); NAD; NADH; PA(10:0/10:0); PG(16:0/16:0); PGP(10:0/10:0); Phosphate; Pyrophosphate; Water

References
PMID 16678169, PMID 21173190, PMID 22409430, PMID 16460752, PMID 24549054, PMID 7772607, PMID 14702039, PMID 17974005